NAD de novo biosynthesis I (from aspartate) in an organism or community that the file does not name
Subsystem of UTI89 (AuReMe/MeneVal), a genome-scale metabolic model of an organism or community that the file does not name. It holds 6 reactions and 5 genes.

1. L-aspartate oxidase
   L-aspartate + dioxygen → H+ + 2-iminosuccinate + hydrogen peroxide  (cytosol)
   Genes: (UTI89_C2896) or (UTI89_C0747)

2. quinolinate synthetase A
   2-iminosuccinate + glycerone phosphate → quinolinate + 2 H2O + phosphate  (cytosol)
   Genes: UTI89_C0747

3. nicotinate-nucleotide pyrophosphorylase (carboxylating)
   5-phospho-α-D-ribose 1-diphosphate + quinolinate + 2 H+ → CO2 + diphosphate + β-nicotinate D-ribonucleotide  (cytosol)
   Genes: UTI89_C0117

4. nicotinate-nucleotide adenylyltransferase
   β-nicotinate D-ribonucleotide + ATP + H+ → nicotinate adenine dinucleotide + diphosphate  (cytosol)
   Genes: UTI89_C0642

5. NH(3)-dependent NAD(+) synthetase
   ATP + L-glutamine + nicotinate adenine dinucleotide + H2O → H+ + L-glutamate + AMP + diphosphate + NAD+  (cytosol)
   Genes: UTI89_C1934

6. NH(3)-dependent NAD(+) synthetase
   nicotinate adenine dinucleotide + ammonium + ATP → H+ + AMP + diphosphate + NAD+  (cytosol)
   Genes: UTI89_C1934

Genes: UTI89_C2896, UTI89_C0747, UTI89_C1934, UTI89_C0642, UTI89_C0117